Veillonella_dispar (ChildrenGutMicrobialGEMs): Pentose and glucuronate interconversions
Organism: Veillonella dispar
3 reactions.

1. L-Arabitol:NADP+ 1-oxidoreductase, EC 1.1.1.21
   NADP + L-Lyxitol ⇌ H+ + NADPH + L-Arabinose  (cytosol)
   KEGG R01759

2. UTP:alpha-D-glucose-1-phosphate uridylyltransferase, EC 2.7.7.9
   Glucose-1-phosphate + UTP ⇌ PPi + UDP-glucose  (cytosol)
   KEGG R00289

3. UDPglucose:NAD+ oxidoreductase, EC 1.1.1.22
   H2O + 2 NAD + UDP-glucose ⇌ 3 H+ + 2 NADH + UDPglucuronate  (cytosol)
   KEGG R00286